Metabolic pathways - Mycobacterium tuberculosis variant bovis AF2122/97 (part 2 of 8)
KEGG pathway mbo01100
Organism: Mycobacterium tuberculosis variant bovis AF2122/97 (Prokaryotes > Bacteria > Actinomycetota > Mycobacterium)
Genes are placed on KEGG's reference pathway by orthology. The organism may not use every step.

## De novo purine biosynthesis, PRPP + glutamine => IMP (module M00048, complete in this genome)
4. 5'-Phosphoribosyl-N-formylglycinamide <=> 2-(Formamido)-N1-(5'-phosphoribosyl)acetamidine. ATP + 5'-Phosphoribosyl-N-formylglycinamide + L-Glutamine + H2O <=> ADP + Orthophosphate + 2-(Formamido)-N1-(5'-phosphoribosyl)acetamidine + L-Glutamate (R04463, EC 6.3.5.3). Catalysed by phosphoribosylformylglycinamidine synthase subunit PurS: purS (BQ2027_MB0811); phosphoribosylformylglycinamidine synthase subunit PurQ / glutaminase: purQ (BQ2027_MB0812); phosphoribosylformylglycinamidine synthase subunit PurL: purL (BQ2027_MB0826).
5. 2-(Formamido)-N1-(5'-phosphoribosyl)acetamidine <=> Aminoimidazole ribotide. ATP + 2-(Formamido)-N1-(5'-phosphoribosyl)acetamidine <=> ADP + Orthophosphate + Aminoimidazole ribotide (R04208, EC 6.3.3.1). Catalysed by phosphoribosylformylglycinamidine cyclo-ligase: purM (BQ2027_MB0832).
6. Aminoimidazole ribotide <=> 5-Carboxyamino-1-(5-phospho-D-ribosyl)imidazole. ATP + Aminoimidazole ribotide + HCO3- <=> ADP + Orthophosphate + 5-Carboxyamino-1-(5-phospho-D-ribosyl)imidazole (R07404, EC 6.3.4.18). Catalysed by 5-(carboxyamino)imidazole ribonucleotide synthase: purK (BQ2027_MB3304C).
7. 5-Carboxyamino-1-(5-phospho-D-ribosyl)imidazole <=> 1-(5-Phospho-D-ribosyl)-5-amino-4-imidazolecarboxylate (R07405, EC 5.4.99.18). Catalysed by 5-(carboxyamino)imidazole ribonucleotide mutase: purE (BQ2027_MB3303C).
8. 1-(5-Phospho-D-ribosyl)-5-amino-4-imidazolecarboxylate <=> 1-(5'-Phosphoribosyl)-5-amino-4-(N-succinocarboxamide)-imidazole. ATP + 1-(5-Phospho-D-ribosyl)-5-amino-4-imidazolecarboxylate + L-Aspartate <=> ADP + Orthophosphate + 1-(5'-Phosphoribosyl)-5-amino-4-(N-succinocarboxamide)-imidazole (R04591, EC 6.3.2.6). Catalysed by phosphoribosylaminoimidazole-succinocarboxamide synthase: purC (BQ2027_MB0803).
9. 1-(5'-Phosphoribosyl)-5-amino-4-(N-succinocarboxamide)-imidazole <=> 1-(5'-Phosphoribosyl)-5-amino-4-imidazolecarboxamide. 1-(5'-Phosphoribosyl)-5-amino-4-(N-succinocarboxamide)-imidazole <=> Fumarate + 1-(5'-Phosphoribosyl)-5-amino-4-imidazolecarboxamide (R04559, EC 4.3.2.2). Catalysed by adenylosuccinate lyase: purB (BQ2027_MB0800).
10. 1-(5'-Phosphoribosyl)-5-amino-4-imidazolecarboxamide <=> 1-(5'-Phosphoribosyl)-5-formamido-4-imidazolecarboxamide. 10-Formyltetrahydrofolate + 1-(5'-Phosphoribosyl)-5-amino-4-imidazolecarboxamide <=> Tetrahydrofolate + 1-(5'-Phosphoribosyl)-5-formamido-4-imidazolecarboxamide (R04560, EC 2.1.2.3). Catalysed by phosphoribosylaminoimidazolecarboxamide formyltransferase / IMP cyclohydrolase: purH (BQ2027_MB0982).
11. 1-(5'-Phosphoribosyl)-5-formamido-4-imidazolecarboxamide <=> IMP. IMP + H2O <=> 1-(5'-Phosphoribosyl)-5-formamido-4-imidazolecarboxamide (R01127, EC 3.5.4.10). Catalysed by phosphoribosylaminoimidazolecarboxamide formyltransferase / IMP cyclohydrolase: purH.

## Pentose phosphate pathway (Pentose phosphate cycle) (module M00004, complete in this genome)
1. beta-D-Glucose 6-phosphate <=> D-Glucono-1,5-lactone 6-phosphate. beta-D-Glucose 6-phosphate + NADP+ <=> D-Glucono-1,5-lactone 6-phosphate + NADPH + H+ (R02736, EC 1.1.1.363, 1.1.1.49). Catalysed by glucose-6-phosphate 1-dehydrogenase: zwf1 (BQ2027_MB1152), zwf2 (BQ2027_MB1482C). Alternatively: beta-D-Glucose 6-phosphate + NAD+ <=> D-Glucono-1,5-lactone 6-phosphate + NADH + H+ (R10907, EC 1.1.1.363). Catalysed by glucose-6-phosphate 1-dehydrogenase: zwf1, zwf2.
2. D-Glucono-1,5-lactone 6-phosphate <=> 6-Phospho-D-gluconate. D-Glucono-1,5-lactone 6-phosphate + H2O <=> 6-Phospho-D-gluconate (R02035, EC 3.1.1.31). Catalysed by 6-phosphogluconolactonase: devB (BQ2027_MB1480C).
3. 6-Phospho-D-gluconate <=> D-Ribulose 5-phosphate. 6-Phospho-D-gluconate + NADP+ <=> D-Ribulose 5-phosphate + CO2 + NADPH + H+ (R01528, EC 1.1.1.44). Catalysed by 6-phosphogluconate dehydrogenase: gnd2 (BQ2027_MB1153), gnd1 (BQ2027_MB1875C). Alternatively: 6-Phospho-D-gluconate + NAD+ <=> D-Ribulose 5-phosphate + CO2 + NADH + H+ (R10221, EC 1.1.1.343). Catalysed by 6-phosphogluconate dehydrogenase: gnd2, gnd1.
4. D-Ribulose 5-phosphate <=> D-Xylulose 5-phosphate (R01529, EC 5.1.3.1). Catalysed by ribulose-phosphate 3-epimerase: rpe (BQ2027_MB1443).
5. From the product of step 3: D-Ribulose 5-phosphate <=> D-Ribose 5-phosphate. D-Ribose 5-phosphate <=> D-Ribulose 5-phosphate (R01056, EC 5.3.1.6). Catalysed by ribose 5-phosphate isomerase B: rpib (BQ2027_MB2492C).
6. D-Ribose 5-phosphate + D-Xylulose 5-phosphate <=> Sedoheptulose 7-phosphate + D-Glyceraldehyde 3-phosphate. Sedoheptulose 7-phosphate + D-Glyceraldehyde 3-phosphate <=> D-Ribose 5-phosphate + D-Xylulose 5-phosphate (R01641, EC 2.2.1.1). Catalysed by transketolase: tkt (BQ2027_MB1484C).
7. Sedoheptulose 7-phosphate + D-Glyceraldehyde 3-phosphate <=> D-Erythrose 4-phosphate + D-Fructose 6-phosphate (R08575, EC 2.2.1.2). Catalysed by transaldolase: tal (BQ2027_MB1483C).
8. D-Erythrose 4-phosphate + D-Xylulose 5-phosphate <=> D-Fructose 6-phosphate + D-Glyceraldehyde 3-phosphate. D-Fructose 6-phosphate + D-Glyceraldehyde 3-phosphate <=> D-Erythrose 4-phosphate + D-Xylulose 5-phosphate (R01067, EC 2.2.1.1). Catalysed by transketolase: tkt.
9. D-Fructose 6-phosphate <=> alpha-D-Glucose 6-phosphate. alpha-D-Glucose 6-phosphate <=> D-Fructose 6-phosphate (R13199, EC 5.3.1.9). Catalysed by glucose-6-phosphate isomerase: pgi (BQ2027_MB0971C).
10. alpha-D-Glucose 6-phosphate <=> beta-D-Glucose 6-phosphate (R02739, EC 5.3.1.9). Catalysed by glucose-6-phosphate isomerase: pgi.

## Valine/isoleucine biosynthesis, pyruvate => valine / 2-oxobutanoate => isoleucine (module M00019, complete in this genome)
1. Pyruvate <=> (S)-2-Acetolactate. (S)-2-Acetolactate + CO2 <=> 2 Pyruvate (R00226, EC 2.2.1.6). Catalysed by acetolactate synthase I/II/III large subunit: ilvB1 (BQ2027_MB3028C), ilvB2 (BQ2027_MB3499C), ilvX (BQ2027_MB3539C); acetolactate synthase I/III small subunit: ilvN (BQ2027_MB3027C).
2. (S)-2-Acetolactate <=> 3-Hydroxy-3-methyl-2-oxobutanoic acid (R05071, EC 1.1.1.86). Catalysed by ketol-acid reductoisomerase: ilvC (BQ2027_MB3026C).
3. 3-Hydroxy-3-methyl-2-oxobutanoic acid => (R)-2,3-Dihydroxy-3-methylbutanoate. (R)-2,3-Dihydroxy-3-methylbutanoate + NADP+ <=> 3-Hydroxy-3-methyl-2-oxobutanoic acid + NADPH + H+ (R04440, EC 1.1.1.86). Catalysed by ketol-acid reductoisomerase: ilvC.
  Alternative to steps 2-3: (S)-2-Acetolactate => (R)-2,3-Dihydroxy-3-methylbutanoate. (R)-2,3-Dihydroxy-3-methylbutanoate + NADP+ <=> (S)-2-Acetolactate + NADPH + H+ (R04439, EC 1.1.1.86). Catalysed by ketol-acid reductoisomerase: ilvC.
4. (R)-2,3-Dihydroxy-3-methylbutanoate <=> 3-Methyl-2-oxobutanoic acid. (R)-2,3-Dihydroxy-3-methylbutanoate <=> 3-Methyl-2-oxobutanoic acid + H2O (R04441, EC 4.2.1.9). Catalysed by dihydroxy-acid dehydratase: ilvD (BQ2027_MB0195C).
5. 3-Methyl-2-oxobutanoic acid <=> L-Valine. L-Valine + 2-Oxoglutarate <=> 3-Methyl-2-oxobutanoic acid + L-Glutamate (R01214, EC 2.6.1.42). Catalysed by branched-chain amino acid aminotransferase: ilvE (BQ2027_MB2233C).
6. New starting compound: 2-Oxobutanoate <=> (S)-2-Aceto-2-hydroxybutanoate. Pyruvate + 2-Oxobutanoate <=> (S)-2-Aceto-2-hydroxybutanoate + CO2 (R08648, EC 2.2.1.6). Catalysed by acetolactate synthase I/II/III large subunit: ilvB1, ilvB2, ilvX; acetolactate synthase I/III small subunit: ilvN.
7. (S)-2-Aceto-2-hydroxybutanoate <=> (R)-3-Hydroxy-3-methyl-2-oxopentanoate (R05069, EC 1.1.1.86). Catalysed by ketol-acid reductoisomerase: ilvC.
8. (R)-3-Hydroxy-3-methyl-2-oxopentanoate => (R)-2,3-Dihydroxy-3-methylpentanoate. (R)-2,3-Dihydroxy-3-methylpentanoate + NADP+ <=> (R)-3-Hydroxy-3-methyl-2-oxopentanoate + NADPH + H+ (R05068, EC 1.1.1.86). Catalysed by ketol-acid reductoisomerase: ilvC.
9. (R)-2,3-Dihydroxy-3-methylpentanoate <=> (S)-3-Methyl-2-oxopentanoic acid. (R)-2,3-Dihydroxy-3-methylpentanoate <=> (S)-3-Methyl-2-oxopentanoic acid + H2O (R05070, EC 4.2.1.9). Catalysed by dihydroxy-acid dehydratase: ilvD.
10. (S)-3-Methyl-2-oxopentanoic acid <=> L-Isoleucine. L-Isoleucine + 2-Oxoglutarate <=> (S)-3-Methyl-2-oxopentanoic acid + L-Glutamate (R02199, EC 2.6.1.42). Catalysed by branched-chain amino acid aminotransferase: ilvE.

## Glycolysis (Embden-Meyerhof pathway), glucose => pyruvate (module M00001, complete in this genome)
1. alpha-D-Glucose <=> alpha-D-Glucose 6-phosphate. ATP + alpha-D-Glucose <=> ADP + alpha-D-Glucose 6-phosphate (R01786, EC 2.7.1.2). Catalysed by glucokinase: BQ2027_MB0669. Alternatively: Polyphosphate + alpha-D-Glucose <=> Polyphosphate + alpha-D-Glucose 6-phosphate (R02189, EC 2.7.1.63). Catalysed by polyphosphate glucokinase: ppgK (BQ2027_MB2721).
2. alpha-D-Glucose 6-phosphate <=> D-Fructose 6-phosphate. Reaction R13199 (pgi), as in step 9 of module M00004.
3. D-Fructose 6-phosphate <=> D-Fructose 1,6-bisphosphate. ATP + D-Fructose 6-phosphate <=> ADP + D-Fructose 1,6-bisphosphate (R00756, EC 2.7.1.11). Catalysed by 6-phosphofructokinase 2: pfkB (BQ2027_MB2054C); ATP-dependent phosphofructokinase / diphosphate-dependent phosphofructokinase: pfkA (BQ2027_MB3035C).
4. D-Fructose 1,6-bisphosphate <=> Glycerone phosphate + D-Glyceraldehyde 3-phosphate (R01068, EC 4.1.2.13). Catalysed by fructose-bisphosphate aldolase, class II: fba (BQ2027_MB0370C).
5. Glycerone phosphate <=> D-Glyceraldehyde 3-phosphate. D-Glyceraldehyde 3-phosphate <=> Glycerone phosphate (R01015, EC 5.3.1.1). Catalysed by triosephosphate isomerase (TIM): tpi (BQ2027_MB1473).
6. D-Glyceraldehyde 3-phosphate <=> 3-Phospho-D-glyceroyl phosphate. D-Glyceraldehyde 3-phosphate + Orthophosphate + NAD+ <=> 3-Phospho-D-glyceroyl phosphate + NADH + H+ (R01061, EC 1.2.1.12). Catalysed by glyceraldehyde 3-phosphate dehydrogenase (phosphorylating): gap (BQ2027_MB1471).
7. 3-Phospho-D-glyceroyl phosphate <=> 3-Phospho-D-glycerate. ATP + 3-Phospho-D-glycerate <=> ADP + 3-Phospho-D-glyceroyl phosphate (R01512, EC 2.7.2.3). Catalysed by phosphoglycerate kinase: pgk (BQ2027_MB1472).
8. 3-Phospho-D-glycerate <=> 2-Phospho-D-glycerate. 2-Phospho-D-glycerate <=> 3-Phospho-D-glycerate (R01518, EC 5.4.2.11). Catalysed by 2,3-bisphosphoglycerate-dependent phosphoglycerate mutase: gpm1 (BQ2027_MB0499).
9. 2-Phospho-D-glycerate <=> Phosphoenolpyruvate. 2-Phospho-D-glycerate <=> Phosphoenolpyruvate + H2O (R00658, EC 4.2.1.11). Catalysed by enolase 1/2/3: eno (BQ2027_MB1051).
10. Phosphoenolpyruvate <=> Pyruvate. ATP + Pyruvate <=> ADP + Phosphoenolpyruvate (R00200, EC 2.7.1.40). Catalysed by pyruvate kinase: pykA (BQ2027_MB1643).

## Histidine biosynthesis, PRPP => histidine (module M00026, complete in this genome)
1. 5-Phospho-alpha-D-ribose 1-diphosphate <=> 1-(5-Phospho-D-ribosyl)-ATP. 1-(5-Phospho-D-ribosyl)-ATP + Diphosphate <=> ATP + 5-Phospho-alpha-D-ribose 1-diphosphate (R01071, EC 2.4.2.17). Catalysed by ATP phosphoribosyltransferase: hisG (BQ2027_MB2145C).
2. 1-(5-Phospho-D-ribosyl)-ATP <=> Phosphoribosyl-AMP. 1-(5-Phospho-D-ribosyl)-ATP + H2O <=> Phosphoribosyl-AMP + Diphosphate (R04035, EC 3.6.1.31). Catalysed by phosphoribosyl-ATP pyrophosphohydrolase: hisE (BQ2027_MB2146C).
3. Phosphoribosyl-AMP <=> 5-(5-Phospho-D-ribosylaminoformimino)-1-(5-phosphoribosyl)-imidazole-4-carboxamide. Phosphoribosyl-AMP + H2O <=> 5-(5-Phospho-D-ribosylaminoformimino)-1-(5-phosphoribosyl)-imidazole-4-carboxamide (R04037, EC 3.5.4.19). Catalysed by phosphoribosyl-AMP cyclohydrolase: hisI (BQ2027_MB1632).
4. 5-(5-Phospho-D-ribosylaminoformimino)-1-(5-phosphoribosyl)-imidazole-4-carboxamide <=> N-(5'-Phospho-D-1'-ribulosylformimino)-5-amino-1-(5''-phospho-D-ribosyl)-4-imidazolecarboxamide (R04640, EC 5.3.1.16). Catalysed by phosphoribosyl isomerase A: hisA (BQ2027_MB1629).
5. N-(5'-Phospho-D-1'-ribulosylformimino)-5-amino-1-(5''-phospho-D-ribosyl)-4-imidazolecarboxamide <=> D-erythro-1-(Imidazol-4-yl)glycerol 3-phosphate. N-(5'-Phospho-D-1'-ribulosylformimino)-5-amino-1-(5''-phospho-D-ribosyl)-4-imidazolecarboxamide + L-Glutamine <=> D-erythro-1-(Imidazol-4-yl)glycerol 3-phosphate + 1-(5'-Phosphoribosyl)-5-amino-4-imidazolecarboxamide + L-Glutamate (R04558, EC 4.3.2.10). Catalysed by imidazole glycerol-phosphate synthase subunit HisF: hisF (BQ2027_MB1631); imidazole glycerol-phosphate synthase subunit HisH: hisH (BQ2027_MB1628).
6. D-erythro-1-(Imidazol-4-yl)glycerol 3-phosphate <=> 3-(Imidazol-4-yl)-2-oxopropyl phosphate. D-erythro-1-(Imidazol-4-yl)glycerol 3-phosphate <=> 3-(Imidazol-4-yl)-2-oxopropyl phosphate + H2O (R03457, EC 4.2.1.19). Catalysed by imidazoleglycerol-phosphate dehydratase: hisB (BQ2027_MB1627).
7. 3-(Imidazol-4-yl)-2-oxopropyl phosphate <=> L-Histidinol phosphate. L-Histidinol phosphate + 2-Oxoglutarate <=> 3-(Imidazol-4-yl)-2-oxopropyl phosphate + L-Glutamate (R03243, EC 2.6.1.9). Catalysed by histidinol-phosphate aminotransferase: hisC1 (BQ2027_MB1626), cobC (BQ2027_MB2256C), hisC2 (BQ2027_MB3800).
8. L-Histidinol phosphate <=> L-Histidinol. L-Histidinol phosphate + H2O <=> L-Histidinol + Orthophosphate (R03013, EC 3.1.3.15). Catalysed by histidinol-phosphatase: BQ2027_MB3161.
9. L-Histidinol <=> L-Histidinal. L-Histidinol + NAD+ <=> L-Histidinal + NADH + H+ (R03012, EC 1.1.1.23). Catalysed by histidinol dehydrogenase: hisD (BQ2027_MB1625).
10. L-Histidinal <=> L-Histidine. L-Histidinal + H2O + NAD+ <=> L-Histidine + NADH + H+ (R01163, EC 1.1.1.23). Catalysed by histidinol dehydrogenase: hisD.

## Lysine biosynthesis, succinyl-DAP pathway, aspartate => lysine (module M00016, complete in this genome)
1. L-Aspartate <=> 4-Phospho-L-aspartate. ATP + L-Aspartate <=> ADP + 4-Phospho-L-aspartate (R00480, EC 2.7.2.4). Catalysed by aspartate kinase: ask (BQ2027_MB3736C).
2. 4-Phospho-L-aspartate <=> L-Aspartate 4-semialdehyde. L-Aspartate 4-semialdehyde + Orthophosphate + NADP+ <=> 4-Phospho-L-aspartate + NADPH + H+ (R02291, EC 1.2.1.11). Catalysed by aspartate-semialdehyde dehydrogenase: asd (BQ2027_MB3735C).
3. L-Aspartate 4-semialdehyde <=> (2S,4S)-4-Hydroxy-2,3,4,5-tetrahydrodipicolinate. L-Aspartate 4-semialdehyde + Pyruvate <=> (2S,4S)-4-Hydroxy-2,3,4,5-tetrahydrodipicolinate + H2O (R10147, EC 4.3.3.7). Catalysed by 4-hydroxy-tetrahydrodipicolinate synthase: dapA (BQ2027_MB2774C).
4. (2S,4S)-4-Hydroxy-2,3,4,5-tetrahydrodipicolinate <=> 2,3,4,5-Tetrahydrodipicolinate. 2,3,4,5-Tetrahydrodipicolinate + NAD+ + H2O <=> (2S,4S)-4-Hydroxy-2,3,4,5-tetrahydrodipicolinate + NADH + H+ (R04198, EC 1.17.1.8). Catalysed by 4-hydroxy-tetrahydrodipicolinate reductase: dapB (BQ2027_MB2795C). Alternatively: 2,3,4,5-Tetrahydrodipicolinate + NADP+ + H2O <=> (2S,4S)-4-Hydroxy-2,3,4,5-tetrahydrodipicolinate + NADPH + H+ (R04199, EC 1.17.1.8). Catalysed by 4-hydroxy-tetrahydrodipicolinate reductase: dapB.
5. 2,3,4,5-Tetrahydrodipicolinate <=> N-Succinyl-2-L-amino-6-oxoheptanedioate. Succinyl-CoA + 2,3,4,5-Tetrahydrodipicolinate + H2O <=> CoA + N-Succinyl-2-L-amino-6-oxoheptanedioate (R04365, EC 2.3.1.117). Catalysed by 2,3,4,5-tetrahydropyridine-2,6-dicarboxylate N-succinyltransferase: dapd (BQ2027_MB1233C).
6. N-Succinyl-2-L-amino-6-oxoheptanedioate <=> N-Succinyl-LL-2,6-diaminoheptanedioate. N-Succinyl-LL-2,6-diaminoheptanedioate + 2-Oxoglutarate <=> N-Succinyl-2-L-amino-6-oxoheptanedioate + L-Glutamate (R04475, EC 2.6.1.17). Catalysed by acetylornithine/N-succinyldiaminopimelate aminotransferase: argD (BQ2027_MB1683); N-succinyldiaminopimelate aminotransferase: dapc (BQ2027_MB0881C).
7. N-Succinyl-LL-2,6-diaminoheptanedioate <=> LL-2,6-Diaminoheptanedioate. N-Succinyl-LL-2,6-diaminoheptanedioate + H2O <=> Succinate + LL-2,6-Diaminoheptanedioate (R02734, EC 3.5.1.18). Catalysed by succinyl-diaminopimelate desuccinylase: dapE (BQ2027_MB1234).
8. LL-2,6-Diaminoheptanedioate <=> meso-2,6-Diaminoheptanedioate (R02735, EC 5.1.1.7). Catalysed by diaminopimelate epimerase: dapF (BQ2027_MB2745C).
9. meso-2,6-Diaminoheptanedioate <=> L-Lysine. meso-2,6-Diaminoheptanedioate <=> L-Lysine + CO2 (R00451, EC 4.1.1.20). Catalysed by diaminopimelate decarboxylase: lysA (BQ2027_MB1325).

## Methionine biosynthesis, aspartate => homoserine => methionine (module M00017, complete in this genome)
1. L-Aspartate <=> 4-Phospho-L-aspartate. Reaction R00480 (ask), as in step 1 of module M00016.
2. 4-Phospho-L-aspartate <=> L-Aspartate 4-semialdehyde. Reaction R02291 (asd), as in step 2 of module M00016.
3. L-Aspartate 4-semialdehyde <=> L-Homoserine. L-Homoserine + NAD+ <=> L-Aspartate 4-semialdehyde + NADH + H+ (R01773, EC 1.1.1.3). Catalysed by homoserine dehydrogenase: thrA (BQ2027_MB1326). Alternatively: L-Homoserine + NADP+ <=> L-Aspartate 4-semialdehyde + NADPH + H+ (R01775, EC 1.1.1.3). Catalysed by homoserine dehydrogenase: thrA.
4. L-Homoserine <=> O-Succinyl-L-homoserine. Succinyl-CoA + L-Homoserine <=> CoA + O-Succinyl-L-homoserine (R01777, EC 2.3.1.46). Catalysed by homoserine O-acetyltransferase/O-succinyltransferase: metA (BQ2027_MB3373).
5. O-Succinyl-L-homoserine <=> L-Cystathionine. O-Succinyl-L-homoserine + L-Cysteine <=> L-Cystathionine + Succinate (R03260, EC 2.5.1.48). Catalysed by cystathionine gamma-synthase: metB (BQ2027_MB1108).
6. From the product of step 3: L-Homoserine <=> O-Phospho-L-homoserine. ATP + L-Homoserine <=> ADP + O-Phospho-L-homoserine (R01771, EC 2.7.1.39). Catalysed by homoserine kinase: thrB (BQ2027_MB1328).
7. O-Phospho-L-homoserine <=> L-Cystathionine. Reaction R13363. No gene is listed for this step.
8. L-Cystathionine <=> L-Homocysteine. L-Cystathionine + H2O <=> L-Homocysteine + Ammonia + Pyruvate (R01286, EC 4.4.1.13). Catalysed by cysteine-S-conjugate beta-lyase: BQ2027_MB0077, BQ2027_MB2316.
9. L-Homocysteine <=> L-Methionine. 5-Methyltetrahydrofolate + L-Homocysteine <=> Tetrahydrofolate + L-Methionine (R00946, EC 2.1.1.13). Catalysed by 5-methyltetrahydrofolate--homocysteine methyltransferase: metH (BQ2027_MB2148C). Alternatively: 5-Methyltetrahydropteroyltri-L-glutamate + L-Homocysteine <=> Tetrahydropteroyltri-L-glutamate + L-Methionine (R04405, EC 2.1.1.14). Catalysed by 5-methyltetrahydropteroyltriglutamate--homocysteine methyltransferase: metE (BQ2027_MB1164C).

## Cobalamin biosynthesis, cobyrinate a,c-diamide => cobalamin (module M00122, complete in this genome)
1. Cob(II)yrinate a,c diamide <=> Adenosyl cobyrinate a,c diamide. 2 ATP + 2 Cob(II)yrinate a,c diamide + [Reduced NADPH---hemoprotein reductase] <=> 2 Triphosphate + 2 Adenosyl cobyrinate a,c diamide + [Oxidized NADPH---hemoprotein reductase] (R12184, EC 2.5.1.17). Catalysed by cob(I)alamin adenosyltransferase: BQ2027_MB1347C; cob(I)alamin adenosyltransferase: cobO (BQ2027_MB2874C).
2. Adenosyl cobyrinate a,c diamide <=> Adenosyl cobyrinate hexaamide. Adenosyl cobyrinate a,c diamide + 4 L-Glutamine + 4 ATP + 4 H2O <=> Adenosyl cobyrinate hexaamide + 4 L-Glutamate + 4 Orthophosphate + 4 ADP (R05225, EC 6.3.5.10). Catalysed by adenosylcobyric acid synthase: cobQ1 (BQ2027_MB0261C).
3. Adenosyl cobyrinate hexaamide <=> Adenosyl cobinamide. ATP + Adenosyl cobyrinate hexaamide + (R)-1-Aminopropan-2-ol <=> ADP + Orthophosphate + Adenosyl cobinamide (R07302, EC 6.3.1.10). Catalysed by adenosylcobinamide-phosphate synthase: cobD (BQ2027_MB2260C).
4. Adenosyl cobinamide <=> Adenosyl cobinamide phosphate. Adenosyl cobinamide + ATP <=> Adenosyl cobinamide phosphate + ADP (R05221, EC 2.7.1.156). Catalysed by adenosylcobinamide kinase / adenosylcobinamide-phosphate guanylyltransferase: cobU (BQ2027_MB0260C). Alternatively: Adenosyl cobinamide + GTP <=> Adenosyl cobinamide phosphate + GDP (R06558, EC 2.7.1.156). Catalysed by adenosylcobinamide kinase / adenosylcobinamide-phosphate guanylyltransferase: cobU.
  Alternative to steps 3-4: Adenosyl cobyrinate hexaamide <=> Adenosyl cobinamide phosphate. Adenosyl cobyrinate hexaamide + D-1-Aminopropan-2-ol O-phosphate + ATP <=> Adenosyl cobinamide phosphate + ADP + Orthophosphate (R06529, EC 6.3.1.10). Catalysed by adenosylcobinamide-phosphate synthase: cobD.
5. Adenosyl cobinamide phosphate <=> Adenosine-GDP-cobinamide. Adenosyl cobinamide phosphate + GTP <=> Adenosine-GDP-cobinamide + Diphosphate (R05222, EC 2.7.7.62). Catalysed by adenosylcobinamide kinase / adenosylcobinamide-phosphate guanylyltransferase: cobU.
6. New starting compound: Dimethylbenzimidazole <=> N1-(5-Phospho-alpha-D-ribosyl)-5,6-dimethylbenzimidazole. Nicotinate D-ribonucleotide + Dimethylbenzimidazole <=> Nicotinate + N1-(5-Phospho-alpha-D-ribosyl)-5,6-dimethylbenzimidazole + H+ (R04148, EC 2.4.2.21). Catalysed by nicotinate-nucleotide--dimethylbenzimidazole phosphoribosyltransferase: cobT (BQ2027_MB2230).
7. N1-(5-Phospho-alpha-D-ribosyl)-5,6-dimethylbenzimidazole <=> alpha-Ribazole. N1-(5-Phospho-alpha-D-ribosyl)-5,6-dimethylbenzimidazole + H2O <=> alpha-Ribazole + Orthophosphate (R04594, EC 3.1.3.73). Catalysed by ribonuclease H / adenosylcobalamin/alpha-ribazole phosphatase: BQ2027_MB2253C.
8. Adenosine-GDP-cobinamide + alpha-Ribazole <=> Cobamide coenzyme. Cobamide coenzyme + GMP <=> Adenosine-GDP-cobinamide + alpha-Ribazole (R05223, EC 2.7.8.26). Catalysed by adenosylcobinamide-GDP ribazoletransferase: cobS (BQ2027_MB2231).

## Gluconeogenesis, oxaloacetate => fructose-6P (module M00003, complete in this genome)
1. Oxaloacetate <=> Phosphoenolpyruvate. GTP + Oxaloacetate <=> GDP + Phosphoenolpyruvate + CO2 (R00431, EC 4.1.1.32). Catalysed by phosphoenolpyruvate carboxykinase (GTP): pckA (BQ2027_MB0217). Alternatively: ITP + Oxaloacetate <=> IDP + Phosphoenolpyruvate + CO2 (R00726, EC 4.1.1.32). Catalysed by phosphoenolpyruvate carboxykinase (GTP): pckA.
2. Phosphoenolpyruvate <=> 2-Phospho-D-glycerate. Reaction R00658 (eno), as in step 9 of module M00001.
3. 2-Phospho-D-glycerate <=> 3-Phospho-D-glycerate. Reaction R01518 (gpm1), as in step 8 of module M00001.
4. 3-Phospho-D-glycerate <=> 3-Phospho-D-glyceroyl phosphate. Reaction R01512 (pgk), as in step 7 of module M00001.
5. 3-Phospho-D-glyceroyl phosphate <=> D-Glyceraldehyde 3-phosphate. Reaction R01061 (gap), as in step 6 of module M00001.
6. D-Glyceraldehyde 3-phosphate <=> Glycerone phosphate. Reaction R01015 (tpi), as in step 5 of module M00001.
7. Glycerone phosphate + D-Glyceraldehyde 3-phosphate <=> D-Fructose 1,6-bisphosphate. Reaction R01068 (fba), as in step 4 of module M00001.
8. D-Fructose 1,6-bisphosphate <=> D-Fructose 6-phosphate. D-Fructose 1,6-bisphosphate + H2O <=> D-Fructose 6-phosphate + Orthophosphate (R00762, EC 3.1.3.11). Catalysed by fructose-1,6-bisphosphatase II: glpx (BQ2027_MB1129C).

## C5 isoprenoid biosynthesis, non-mevalonate pathway (module M00096, complete in this genome)
1. D-Glyceraldehyde 3-phosphate + Pyruvate <=> 1-Deoxy-D-xylulose 5-phosphate. Pyruvate + D-Glyceraldehyde 3-phosphate <=> 1-Deoxy-D-xylulose 5-phosphate + CO2 (R05636, EC 2.2.1.7). Catalysed by 1-deoxy-D-xylulose-5-phosphate synthase: dxs1 (BQ2027_MB2701C), dxs2 (BQ2027_MB3413C).
2. 1-Deoxy-D-xylulose 5-phosphate <=> 2-C-Methyl-D-erythritol 4-phosphate. 2-C-Methyl-D-erythritol 4-phosphate + NADP+ <=> 1-Deoxy-D-xylulose 5-phosphate + NADPH + H+ (R05688, EC 1.1.1.267). Catalysed by 1-deoxy-D-xylulose-5-phosphate reductoisomerase: dxr (BQ2027_MB2895C).
3. 2-C-Methyl-D-erythritol 4-phosphate <=> 4-(Cytidine 5'-diphospho)-2-C-methyl-D-erythritol. 2-C-Methyl-D-erythritol 4-phosphate + CTP <=> 4-(Cytidine 5'-diphospho)-2-C-methyl-D-erythritol + Diphosphate (R05633, EC 2.7.7.60). Catalysed by 2-C-methyl-D-erythritol 4-phosphate cytidylyltransferase: ispD (BQ2027_MB3613C).
4. 4-(Cytidine 5'-diphospho)-2-C-methyl-D-erythritol <=> 2-Phospho-4-(cytidine 5'-diphospho)-2-C-methyl-D-erythritol. 4-(Cytidine 5'-diphospho)-2-C-methyl-D-erythritol + ATP <=> 2-Phospho-4-(cytidine 5'-diphospho)-2-C-methyl-D-erythritol + ADP (R05634, EC 2.7.1.148). Catalysed by 4-diphosphocytidyl-2-C-methyl-D-erythritol kinase: ispE (BQ2027_MB1038).
5. 2-Phospho-4-(cytidine 5'-diphospho)-2-C-methyl-D-erythritol <=> 2-C-Methyl-D-erythritol 2,4-cyclodiphosphate. 2-Phospho-4-(cytidine 5'-diphospho)-2-C-methyl-D-erythritol <=> 2-C-Methyl-D-erythritol 2,4-cyclodiphosphate + CMP (R05637, EC 4.6.1.12). Catalysed by 2-C-methyl-D-erythritol 2,4-cyclodiphosphate synthase: ispF (BQ2027_MB3612C).
6. 2-C-Methyl-D-erythritol 2,4-cyclodiphosphate <=> 1-Hydroxy-2-methyl-2-butenyl 4-diphosphate. 2-C-Methyl-D-erythritol 2,4-cyclodiphosphate + 2 Reduced ferredoxin <=> 1-Hydroxy-2-methyl-2-butenyl 4-diphosphate + H2O + 2 Oxidized ferredoxin (R08689, EC 1.17.7.1). Catalysed by (E)-4-hydroxy-3-methylbut-2-enyl-diphosphate synthase: gcpE (BQ2027_MB2893C). Alternatively: 1-Hydroxy-2-methyl-2-butenyl 4-diphosphate + H2O + Oxidized flavodoxin <=> 2-C-Methyl-D-erythritol 2,4-cyclodiphosphate + Reduced flavodoxin (R10859, EC 1.17.7.3). Catalysed by (E)-4-hydroxy-3-methylbut-2-enyl-diphosphate synthase: gcpE.
7. 1-Hydroxy-2-methyl-2-butenyl 4-diphosphate <=> Isopentenyl diphosphate. 1-Hydroxy-2-methyl-2-butenyl 4-diphosphate + 2 Reduced ferredoxin + 2 H+ <=> Isopentenyl diphosphate + 2 Oxidized ferredoxin + H2O (R05884, EC 1.17.7.4). Catalysed by 4-hydroxy-3-methylbut-2-en-1-yl diphosphate reductase: lytB2 (BQ2027_MB1140), lytB1 (BQ2027_MB3414C).
8. Isopentenyl diphosphate <=> Dimethylallyl diphosphate (R01123, EC 5.3.3.2). Catalysed by isopentenyl-diphosphate Delta-isomerase: idi (BQ2027_MB1774C).

## Heme biosynthesis, bacteria, glutamyl-tRNA => coproporphyrin III => heme (module M00926, complete in this genome)
1. L-Glutamyl-tRNA(Glu) <=> (S)-4-Amino-5-oxopentanoate. L-Glutamyl-tRNA(Glu) + NADPH + H+ <=> (S)-4-Amino-5-oxopentanoate + tRNA(Glu) + NADP+ (R04109, EC 1.2.1.70). Catalysed by glutamyl-tRNA reductase: hemA (BQ2027_MB0521).
2. (S)-4-Amino-5-oxopentanoate <=> 5-Aminolevulinate. 5-Aminolevulinate <=> (S)-4-Amino-5-oxopentanoate (R02272, EC 5.4.3.8). Catalysed by glutamate-1-semialdehyde 2,1-aminomutase: hemL (BQ2027_MB0537).
3. 5-Aminolevulinate <=> Porphobilinogen. 2 5-Aminolevulinate <=> Porphobilinogen + 2 H2O (R00036, EC 4.2.1.24). Catalysed by porphobilinogen synthase: hemB (BQ2027_MB0525).
4. Porphobilinogen <=> Hydroxymethylbilane. 4 Porphobilinogen + H2O <=> Hydroxymethylbilane + 4 Ammonia (R00084, EC 2.5.1.61). Catalysed by hydroxymethylbilane synthase: hemC (BQ2027_MB0523).
5. Hydroxymethylbilane <=> Uroporphyrinogen III. Hydroxymethylbilane <=> Uroporphyrinogen III + H2O (R03165, EC 4.2.1.75). Catalysed by uroporphyrinogen-III synthase: BQ2027_MB0266C; uroporphyrinogen III methyltransferase / synthase: hemD (BQ2027_MB0524).
6. Uroporphyrinogen III <=> Coproporphyrinogen III. Uroporphyrinogen III <=> Coproporphyrinogen III + 4 CO2 (R03197, EC 4.1.1.37). Catalysed by uroporphyrinogen decarboxylase: hemE (BQ2027_MB2697C).
7. Coproporphyrinogen III <=> Coproporphyrin III. Coproporphyrinogen III + 3 Oxygen <=> Coproporphyrin III + 3 Hydrogen peroxide (R04178, EC 1.3.3.15). Catalysed by protoporphyrinogen/coproporphyrinogen III oxidase: hemY (BQ2027_MB2696C).
8. Coproporphyrin III <=> Fe-coproporphyrin III. Fe-coproporphyrin III + 2 H+ <=> Coproporphyrin III + Fe2+ (R11329, EC 4.99.1.9). Catalysed by protoporphyrin/coproporphyrin ferrochelatase: hemZ (BQ2027_MB1521).
9. Fe-coproporphyrin III <=> Heme. Fe-coproporphyrin III + 2 Hydrogen peroxide <=> Heme + 2 CO2 + 4 H2O (R11522, EC 1.3.98.5). Catalysed by hydrogen peroxide-dependent heme synthase: BQ2027_MB2695C.

## Deoxyribonucleotide biosynthesis, ADP/GDP/CDP/UDP => dATP/dGTP/dCTP/dUTP (module M00053, complete in this genome)
1. ADP <=> dADP. dADP + Thioredoxin disulfide + H2O <=> Thioredoxin + ADP (R02017, EC 1.17.4.1). Catalysed by ribonucleoside-diphosphate reductase alpha chain: nrdZ (BQ2027_MB0585), nrdE (BQ2027_MB3077C); ribonucleoside-diphosphate reductase beta chain: nrdB (BQ2027_MB0238), nrdF1 (BQ2027_MB2003C), nrdF2 (BQ2027_MB3074C).
2. dADP <=> dATP. ATP + dADP <=> ADP + dATP (R01137, EC 2.7.4.6). Catalysed by nucleoside-diphosphate kinase: ndkA (BQ2027_MB2472C).
3. New starting compound: GDP <=> dGDP. dGDP + Thioredoxin disulfide + H2O <=> GDP + Thioredoxin (R02019, EC 1.17.4.1). Catalysed by ribonucleoside-diphosphate reductase alpha chain: nrdZ, nrdE; ribonucleoside-diphosphate reductase beta chain: nrdB, nrdF1, nrdF2.
4. dGDP <=> dGTP. ATP + dGDP <=> ADP + dGTP (R01857, EC 2.7.4.6). Catalysed by nucleoside-diphosphate kinase: ndkA.
5. New starting compound: CDP <=> dCDP. dCDP + Thioredoxin disulfide + H2O <=> Thioredoxin + CDP (R02024, EC 1.17.4.1). Catalysed by ribonucleoside-diphosphate reductase alpha chain: nrdZ, nrdE; ribonucleoside-diphosphate reductase beta chain: nrdB, nrdF1, nrdF2.
6. dCDP <=> dCTP. ATP + dCDP <=> ADP + dCTP (R02326, EC 2.7.4.6). Catalysed by nucleoside-diphosphate kinase: ndkA.
7. New starting compound: UDP <=> dUDP. dUDP + Thioredoxin disulfide + H2O <=> Thioredoxin + UDP (R02018, EC 1.17.4.1). Catalysed by ribonucleoside-diphosphate reductase alpha chain: nrdZ, nrdE; ribonucleoside-diphosphate reductase beta chain: nrdB, nrdF1, nrdF2.
8. dUDP <=> dUTP. ATP + dUDP <=> ADP + dUTP (R02331, EC 2.7.4.6). Catalysed by nucleoside-diphosphate kinase: ndkA.

## Siroheme biosynthesis, glutamyl-tRNA => siroheme (module M00846, complete in this genome)
1. L-Glutamyl-tRNA(Glu) <=> (S)-4-Amino-5-oxopentanoate. Reaction R04109 (hemA), as in step 1 of module M00926.
2. (S)-4-Amino-5-oxopentanoate <=> 5-Aminolevulinate. Reaction R02272 (hemL), as in step 2 of module M00926.
3. 5-Aminolevulinate <=> Porphobilinogen. Reaction R00036 (hemB), as in step 3 of module M00926.
4. Porphobilinogen <=> Hydroxymethylbilane. Reaction R00084 (hemC), as in step 4 of module M00926.
5. Hydroxymethylbilane <=> Uroporphyrinogen III. Reaction R03165 (BQ2027_MB0266C, hemD), as in step 5 of module M00926.
6. Uroporphyrinogen III <=> Precorrin 2. 2 S-Adenosyl-L-methionine + Uroporphyrinogen III <=> 2 S-Adenosyl-L-homocysteine + Precorrin 2 (R03194, EC 2.1.1.107). Catalysed by uroporphyrin-III C-methyltransferase / precorrin-2 dehydrogenase / sirohydrochlorin ferrochelatase: cysG (BQ2027_MB2872C); uroporphyrinogen III methyltransferase / synthase: hemD.
7. Precorrin 2 <=> Sirohydrochlorin. Precorrin 2 + NAD+ <=> Sirohydrochlorin + NADH + H+ (R03947, EC 1.3.1.76). Catalysed by uroporphyrin-III C-methyltransferase / precorrin-2 dehydrogenase / sirohydrochlorin ferrochelatase: cysG.
8. Sirohydrochlorin <=> Siroheme. Siroheme + 2 H+ <=> Fe2+ + Sirohydrochlorin (R02864, EC 4.99.1.4). Catalysed by uroporphyrin-III C-methyltransferase / precorrin-2 dehydrogenase / sirohydrochlorin ferrochelatase: cysG.

## Methylcitrate cycle (module M00982, complete in this genome)
1. Oxaloacetate + Propanoyl-CoA <=> 2-Methylcitrate. 2-Methylcitrate + CoA <=> Propanoyl-CoA + Oxaloacetate + H2O (R00931, EC 2.3.3.5). Catalysed by 2-methylcitrate synthase: prpc.
2. 2-Methylcitrate <=> 2-Methyl-trans-aconitate. Reaction R11263. No gene is listed for this step.
3. 2-Methyl-trans-aconitate <=> (Z)-But-2-ene-1,2,3-tricarboxylate. Reaction R11264. No gene is listed for this step.
